Path2Models BMID000000142019: genome-scale metabolic model of Deferribacter desulfuricans (strain DSM 14783 / JCM 11476 / NBRC 101012 / SSM1)
Generated automatically from KEGG and MetaCyc with the SuBliMinaL Toolbox for the Path2Models project (PMID 24180668). The file also holds 1488 placeholder transport steps without genes, one for each metabolite, which are not listed.

The model has 1422 reactions, 2916 metabolites and 1050 genes. Metabolites by compartment: intracellular 1442, extracellular 1441, biomass 33.
The model assigns no subsystems; reactions are grouped by the KEGG pathway of their KEGG reaction, so a group may be only a fragment of its pathway. Arrows are two-way because the pipeline did not curate directions.

Subsystems (reactions, genes):
- Reactions with no subsystem: 520, 332
- Purine metabolism: 73, 74
- Porphyrin and chlorophyll metabolism: 57, 52
- Pyrimidine metabolism: 54, 58
- Arginine and proline metabolism: 44, 57
- Fatty acid biosynthesis: 43, 18
- Glycolysis / Gluconeogenesis: 41, 53
- Pyruvate metabolism: 37, 61
- Carbon fixation pathways in prokaryotes: 31, 77
- Amino sugar and nucleotide sugar metabolism: 29, 33
- Phenylalanine, tyrosine and tryptophan biosynthesis: 29, 39
- Methane metabolism: 27, 46
- Glycine, serine and threonine metabolism: 27, 34
- Aminoacyl-tRNA biosynthesis: 27, 49
- Citrate cycle (TCA cycle): 26, 42
- Glyoxylate and dicarboxylate metabolism: 26, 41
- Cysteine and methionine metabolism: 26, 33
- Valine, leucine and isoleucine biosynthesis: 24, 21
- Alanine, aspartate and glutamate metabolism: 23, 34
- One carbon pool by folate: 22, 17
- Fatty acid degradation: 21, 23
- Carbon fixation in photosynthetic organisms: 20, 28
- Butanoate metabolism: 20, 32
- Pantothenate and CoA biosynthesis: 20, 27
- Valine, leucine and isoleucine degradation: 19, 24
- Terpenoid backbone biosynthesis: 19, 23
- Glycerophospholipid metabolism: 19, 25
- Pentose phosphate pathway: 18, 23
- Histidine metabolism: 17, 27
- Lipopolysaccharide biosynthesis: 17, 22
- Biotin metabolism: 17, 17
- Fructose and mannose metabolism: 16, 20
- Lysine biosynthesis: 16, 22
- Nicotinate and nicotinamide metabolism: 16, 16
- Fatty acid elongation: 15, 12
- Ubiquinone and other terpenoid-quinone biosynthesis: 15, 10
- Folate biosynthesis: 15, 17
- Propanoate metabolism: 14, 19
- Peptidoglycan biosynthesis: 14, 20
- Phenylalanine metabolism: 14, 22
- Nitrogen metabolism: 13, 24
- Thiamine metabolism: 12, 15
- Lysine degradation: 11, 15
- Glutathione metabolism: 11, 7
- Riboflavin metabolism: 11, 11
- Galactose metabolism: 9, 7
- alpha-Linolenic acid metabolism: 9, 7
- Vitamin B6 metabolism: 8, 7
- Starch and sucrose metabolism: 7, 11
- Biosynthesis of unsaturated fatty acids: 7, 10
- Glycerolipid metabolism: 7, 10
- Benzoate degradation: 6, 12
- D-Glutamine and D-glutamate metabolism: 6, 15
- Tyrosine metabolism: 6, 9
- Selenocompound metabolism: 6, 7
- Steroid degradation: 6, 0
- Inositol phosphate metabolism: 5, 4
- Taurine and hypotaurine metabolism: 5, 10
- C5-Branched dibasic acid metabolism: 5, 9
- Streptomycin biosynthesis: 5, 5
- Tryptophan metabolism: 4, 9
- Xylene degradation: 4, 2
- Pentose and glucuronate interconversions: 3, 7
- Cyanoamino acid metabolism: 3, 3
- Sulfur metabolism: 3, 5
- Glucosinolate biosynthesis: 3, 2
- beta-Alanine metabolism: 3, 5
- Chloroalkane and chloroalkene degradation: 3, 4
- Biosynthesis of siderophore group nonribosomal peptides: 3, 4
- Synthesis and degradation of ketone bodies: 2, 3
- Geraniol degradation: 2, 1
- Novobiocin biosynthesis: 2, 3
- Isoquinoline alkaloid biosynthesis: 2, 1
- Tropane, piperidine and pyridine alkaloid biosynthesis: 2, 3
- Dioxin degradation: 2, 2
- D-Alanine metabolism: 2, 4
- Butirosin and neomycin biosynthesis: 2, 2
- Naphthalene degradation: 2, 2
- Aminobenzoate degradation: 2, 6
- N-Glycan biosynthesis: 2, 2
- Retinol metabolism: 2, 2
- Monoterpenoid biosynthesis: 2, 0
- Ascorbate and aldarate metabolism: 1, 3
- Caprolactam degradation: 1, 2
- Benzoxazinoid biosynthesis: 1, 4
- Tetracycline biosynthesis: 1, 5
- Aflatoxin biosynthesis: 1, 5
- Chlorocyclohexane and chlorobenzene degradation: 1, 2
- Arachidonic acid metabolism: 1, 2
- Zeatin biosynthesis: 1, 1
- Various types of N-glycan biosynthesis: 1, 1
- Biosynthesis of ansamycins: 1, 1
- Ethylbenzene degradation: 1, 1
- Nitrotoluene degradation: 1, 2
- Styrene degradation: 1, 1
- Toluene degradation: 1, 4
- Polyketide sugar unit biosynthesis: 1, 1
- Biosynthesis of vancomycin group antibiotics: 1, 1
- Biosynthesis of type II polyketide products: 1, 1
- Phenylpropanoid biosynthesis: 1, 1
- Flavonoid biosynthesis: 1, 1
- Stilbenoid, diarylheptanoid and gingerol biosynthesis: 1, 1
- Atrazine degradation: 1, 1

Biomass reaction BIOMASS_REACTION: glycine + L-tyrosine zwitterion + L-aspartate(1-) + L-lysinium(1+) + L-threonine zwitterion + L-isoleucine zwitterion + L-leucine zwitterion + L-valine zwitterion + L-argininium(1+) + L-asparagine zwitterion + glutamate(1-) + L-glutamine zwitterion + L-proline + L-histidine zwitterion + L-alanine zwitterion + L-serine + L-cysteine zwitterion + L-methionine zwitterion + L-phenylalanine + L-tryptophan zwitterion + AMP + GMP(3-) + CMP + UMP(2-) + dAMP + dGMP(2-) + dCMP(2-) + dTMP + glycogen + ATP => ADP + phosphate + biomass